AGORA2 Salmonella enterica subsp enterica serovar Montevideo str CT 02035318: Transport, periplasmatic (part 6 of 6)
Organism: Salmonella enterica subsp enterica serovar Montevideo str CT 02035318
1073 reactions.

reaction | equation | compartment | EC | gene rule | PMID
SCH 488128 diffusion extracellular to periplasm | SCH 488128 [extracellular space] <=> SCH 488128 [periplasm] | several | - | - | -
Glucuronate transport in via proton symport SCH 488128, periplasmatic | H+ [periplasm] + SCH 488128 [periplasm] => H+ [cytosol] + SCH 488128 [cytosol] | several | - | - | -
SCH 57871 Glucuronide diffusion extracellular to periplasm | SCH 57871 Glucuronide [extracellular space] <=> SCH 57871 Glucuronide [periplasm] | several | - | - | -
Glucuronate transport in via proton symport SCH 57871 Glucuronide, periplasmatic | H+ [periplasm] + SCH 57871 Glucuronide [periplasm] => H+ [cytosol] + SCH 57871 Glucuronide [cytosol] | several | - | - | -
beta-glucuronidase reaction product export SCH 57871, periplasmatic | SCH 57871 [cytosol] => SCH 57871 [periplasm] | several | - | - | -
SCH 57871 diffusion extracellular to periplasm | SCH 57871 [extracellular space] <=> SCH 57871 [periplasm] | several | - | - | -
selenite diffusion extracellular to periplasm | selenite [extracellular space] <=> selenite [periplasm] | several | - | - | -
selenate diffusion extracellular to periplasm | selenate [extracellular space] <=> selenate [periplasm] | several | - | - | -
D-serine diffusion extracellular to periplasm | D-serine [extracellular space] <=> D-serine [periplasm] | several | - | - | -
d_Serine transport via proton symport, periplasmatic | H+ [periplasm] + D-serine [periplasm] <=> H+ [cytosol] + D-serine [cytosol] | several | - | - | -
L-serine diffusion extracellular to periplasm | L-serine [extracellular space] <=> L-serine [periplasm] | several | - | - | -
Major Facilitator (Mfs) Tcdb:2.A.18.8.1, periplasmatic | H+ [periplasm] + L-serine [periplasm] => H+ [cytosol] + L-serine [cytosol] | several | - | - | -
Major Facilitator (Mfs) Tcdb:2.A.1.44.1, periplasmatic | L-serine [periplasm] <=> L-serine [cytosol] | several | - | - | -
Nw 1689 Acyl Glucuronide diffusion extracellular to periplasm | Nw 1689 Acyl Glucuronide [extracellular space] <=> Nw 1689 Acyl Glucuronide [periplasm] | several | - | - | -
Glucuronate transport in via proton symport Nw 1689 Acyl Glucuronide, periplasmatic | H+ [periplasm] + Nw 1689 Acyl Glucuronide [periplasm] => H+ [cytosol] + Nw 1689 Acyl Glucuronide [cytosol] | several | - | - | -
beta-glucuronidase reaction product export Nw 1689 (N-Dealkylated Safinamide), periplasmatic | Nw 1689 (N-Dealkylated Safinamide) [cytosol] => Nw 1689 (N-Dealkylated Safinamide) [periplasm] | several | - | - | -
Nw 1689 (N-Dealkylated Safinamide) diffusion extracellular to periplasm | Nw 1689 (N-Dealkylated Safinamide) [extracellular space] <=> Nw 1689 (N-Dealkylated Safinamide) [periplasm] | several | - | - | -
Sulfathiazole Glucuronide diffusion extracellular to periplasm | Sulfathiazole Glucuronide [extracellular space] <=> Sulfathiazole Glucuronide [periplasm] | several | - | - | -
Glucuronate transport in via proton symport Sulfathiazole Glucuronide, periplasmatic | H+ [periplasm] + Sulfathiazole Glucuronide [periplasm] => H+ [cytosol] + Sulfathiazole Glucuronide [cytosol] | several | - | - | -
beta-glucuronidase reaction product export Sulfathiazole, periplasmatic | Sulfathiazole [cytosol] => Sulfathiazole [periplasm] | several | - | - | -
Sulfathiazole diffusion extracellular to periplasm | Sulfathiazole [extracellular space] <=> Sulfathiazole [periplasm] | several | - | - | -
Siroheme diffusion extracellular to periplasm | Siroheme [extracellular space] <=> Siroheme [periplasm] | several | - | - | -
Siroheme transport via ABC system, periplasmatic | ATP [cytosol] + H2O [cytosol] + Siroheme [periplasm] => ADP [cytosol] + H+ [cytosol] + phosphate [cytosol] + Siroheme [cytosol] | several | - | - | -
simvastatin-acyl-glucuronide diffusion extracellular to periplasm | simvastatin-acyl-glucuronide [extracellular space] <=> simvastatin-acyl-glucuronide [periplasm] | several | - | - | -
Glucuronate transport in via proton symport simvastatin-acyl-glucuronide, periplasmatic | H+ [periplasm] + simvastatin-acyl-glucuronide [periplasm] => H+ [cytosol] + simvastatin-acyl-glucuronide [cytosol] | several | - | - | -
2-Sulfamoylacetylphenol Glucuronide diffusion extracellular to periplasm | 2-Sulfamoylacetylphenol Glucuronide [extracellular space] <=> 2-Sulfamoylacetylphenol Glucuronide [periplasm] | several | - | - | -
Glucuronate transport in via proton symport 2-Sulfamoylacetylphenol Glucuronide, periplasmatic | H+ [periplasm] + 2-Sulfamoylacetylphenol Glucuronide [periplasm] => H+ [cytosol] + 2-Sulfamoylacetylphenol Glucuronide [cytosol] | several | - | - | -
beta-glucuronidase reaction product export 2-Sulfamoylacetylphenol, periplasmatic | 2-Sulfamoylacetylphenol [cytosol] => 2-Sulfamoylacetylphenol [periplasm] | several | - | - | -
2-Sulfamoylacetylphenol diffusion extracellular to periplasm | 2-Sulfamoylacetylphenol [extracellular space] <=> 2-Sulfamoylacetylphenol [periplasm] | several | - | - | -
beta-glucuronidase reaction product export simvastatin dihydroxy acid form, periplasmatic | simvastatin dihydroxy acid form [cytosol] => simvastatin dihydroxy acid form [periplasm] | several | - | - | -
simvastatin dihydroxy acid form diffusion extracellular to periplasm | simvastatin dihydroxy acid form [extracellular space] <=> simvastatin dihydroxy acid form [periplasm] | several | - | - | -
SN38 glucuronide diffusion extracellular to periplasm | SN38 glucuronide [extracellular space] <=> SN38 glucuronide [periplasm] | several | - | - | -
Glucuronate transport in via proton symport SN38 glucuronide, periplasmatic | H+ [periplasm] + SN38 glucuronide [periplasm] => H+ [cytosol] + SN38 glucuronide [cytosol] | several | - | - | -
beta-glucuronidase reaction product export SN-38 (active metabolite of irinotecan), periplasmatic | SN-38 [cytosol] => SN-38 [periplasm] | several | - | - | -
SN-38 diffusion extracellular to periplasm | SN-38 [extracellular space] <=> SN-38 [periplasm] | several | - | - | -
sulfate diffusion extracellular to periplasm | sulfate [extracellular space] <=> sulfate [periplasm] | several | - | - | -
sulfate transport via ABC system, periplasmatic | ATP [cytosol] + H2O [cytosol] + sulfate [periplasm] => ADP [cytosol] + H+ [cytosol] + phosphate [cytosol] + sulfate [cytosol] | several | 3.6.3.25 | - | -
Spermidine diffusion extracellular to periplasm | Spermidine [extracellular space] <=> Spermidine [periplasm] | several | - | - | -
spermidine transport via ABC system, periplasmatic | ATP [cytosol] + H2O [cytosol] + Spermidine [periplasm] => ADP [cytosol] + H+ [cytosol] + phosphate [cytosol] + Spermidine [cytosol] | several | 3.6.3.31 | - | -
Sulfinpyrazone Glucuronide diffusion extracellular to periplasm | Sulfinpyrazone Glucuronide [extracellular space] <=> Sulfinpyrazone Glucuronide [periplasm] | several | - | - | -
Glucuronate transport in via proton symport Sulfinpyrazone Glucuronide, periplasmatic | H+ [periplasm] + Sulfinpyrazone Glucuronide [periplasm] => H+ [cytosol] + Sulfinpyrazone Glucuronide [cytosol] | several | - | - | -
Sulfinpyrazone Sulfone Glucuronide diffusion extracellular to periplasm | Sulfinpyrazone Sulfone Glucuronide [extracellular space] <=> Sulfinpyrazone Sulfone Glucuronide [periplasm] | several | - | - | -
Glucuronate transport in via proton symport Sulfinpyrazone Sulfone Glucuronide, periplasmatic | H+ [periplasm] + Sulfinpyrazone Sulfone Glucuronide [periplasm] => H+ [cytosol] + Sulfinpyrazone Sulfone Glucuronide [cytosol] | several | - | - | -
beta-glucuronidase reaction product export Sulfinpyrazone Sulfone, periplasmatic | Sulfinpyrazone Sulfone [cytosol] => Sulfinpyrazone Sulfone [periplasm] | several | - | - | -
Sulfinpyrazone Sulfone diffusion extracellular to periplasm | Sulfinpyrazone Sulfone [extracellular space] <=> Sulfinpyrazone Sulfone [periplasm] | several | - | - | -
beta-glucuronidase reaction product export Sulfinpyrazone, periplasmatic | Sulfinpyrazone [cytosol] => Sulfinpyrazone [periplasm] | several | - | - | -
Sulfinpyrazone diffusion extracellular to periplasm | Sulfinpyrazone [extracellular space] <=> Sulfinpyrazone [periplasm] | several | - | - | -
Sitagliptin M3 (Ether Glucuronide Conjugate Of A Hydroxylated Derivative) diffusion extracellular to periplasm | Sitagliptin M3 (Ether Glucuronide Conjugate Of A Hydroxylated Derivative) [extracellular space] <=> Sitagliptin M3 (Ether Glucuronide Conjugate Of A Hydroxylated Derivative) [periplasm] | several | - | - | -
Glucuronate transport in via proton symport Sitagliptin M3 (Ether Glucuronide Conjugate Of A Hydroxylated Derivative), periplasm... <Preview truncated at 128 characters> | H+ [periplasm] + Sitagliptin M3 (Ether Glucuronide Conjugate Of A Hydroxylated Derivative) [periplasm] => H+ [cytosol] + Sitagliptin M3 (Ether Glucuronide Conjugate Of A Hydroxylated Derivative) [cytosol] | several | - | - | -
Sitagliptin M4 (N-Carbomyl Glucuronide Conjugate) diffusion extracellular to periplasm | Sitagliptin M4 (N-Carbomyl Glucuronide Conjugate) [extracellular space] <=> Sitagliptin M4 (N-Carbomyl Glucuronide Conjugate) [periplasm] | several | - | - | -
Glucuronate transport in via proton symport Sitagliptin M4 (N-Carbomyl Glucuronide Conjugate), periplasmatic | H+ [periplasm] + Sitagliptin M4 (N-Carbomyl Glucuronide Conjugate) [periplasm] => H+ [cytosol] + Sitagliptin M4 (N-Carbomyl Glucuronide Conjugate) [cytosol] | several | - | - | -
beta-glucuronidase reaction product export Sitagliptin, periplasmatic | Sitagliptin [cytosol] => Sitagliptin [periplasm] | several | - | - | -
Sitagliptin diffusion extracellular to periplasm | Sitagliptin [extracellular space] <=> Sitagliptin [periplasm] | several | - | - | -
Sucrose diffusion extracellular to periplasm | Sucrose [extracellular space] <=> Sucrose [periplasm] | several | - | - | -
sucrose transport via PEP:Pyr PTS, periplasmatic | Phosphoenolpyruvate [cytosol] + Sucrose [periplasm] => Pyruvate [cytosol] + Sucrose 6-phosphate [cytosol] | several | - | - | -
S-4-Hydroxywarfarin Glucuronate diffusion extracellular to periplasm | S-4-Hydroxywarfarin Glucuronate [extracellular space] <=> S-4-Hydroxywarfarin Glucuronate [periplasm] | several | - | - | -
Glucuronate transport in via proton symport S-4-Hydroxywarfarin Glucuronate, periplasmatic | S-4-Hydroxywarfarin Glucuronate [periplasm] + H+ [periplasm] => S-4-Hydroxywarfarin Glucuronate [cytosol] + H+ [cytosol] | several | - | - | -
beta-glucuronidase reaction product export S-4-Hydroxywarfarin, periplasmatic | S-4-Hydroxywarfarin [cytosol] => S-4-Hydroxywarfarin [periplasm] | several | - | - | -
S-4-Hydroxywarfarin diffusion extracellular to periplasm | S-4-Hydroxywarfarin [extracellular space] <=> S-4-Hydroxywarfarin [periplasm] | several | - | - | -
S-6-Hydroxywarfarin Glucuronate diffusion extracellular to periplasm | S-6-Hydroxywarfarin Glucuronate [extracellular space] <=> S-6-Hydroxywarfarin Glucuronate [periplasm] | several | - | - | -
Glucuronate transport in via proton symport S-6-Hydroxywarfarin Glucuronate, periplasmatic | S-6-Hydroxywarfarin Glucuronate [periplasm] + H+ [periplasm] => S-6-Hydroxywarfarin Glucuronate [cytosol] + H+ [cytosol] | several | - | - | -
beta-glucuronidase reaction product export S-6-Hydroxywarfarin, periplasmatic | S-6-Hydroxywarfarin [cytosol] => S-6-Hydroxywarfarin [periplasm] | several | - | - | -
S-6-Hydroxywarfarin diffusion extracellular to periplasm | S-6-Hydroxywarfarin [extracellular space] <=> S-6-Hydroxywarfarin [periplasm] | several | - | - | -
N-(2-Methyl-3-Chlorophenyl)-Anthranilic Acid diffusion extracellular to periplasm | N-(2-Methyl-3-Chlorophenyl)-Anthranilic Acid [extracellular space] <=> N-(2-Methyl-3-Chlorophenyl)-Anthranilic Acid [periplasm] | several | - | - | -
Glucuronate transport in via proton symport N-(2-Methyl-3-Chlorophenyl)-Anthranilic Acid, periplasmatic | H+ [periplasm] + N-(2-Methyl-3-Chlorophenyl)-Anthranilic Acid [periplasm] => H+ [cytosol] + N-(2-Methyl-3-Chlorophenyl)-Anthranilic Acid [cytosol] | several | - | - | -
Troglitazone Glucuronide diffusion extracellular to periplasm | Troglitazone Glucuronide [extracellular space] <=> Troglitazone Glucuronide [periplasm] | several | - | - | -
Glucuronate transport in via proton symport Troglitazone Glucuronide, periplasmatic | H+ [periplasm] + Troglitazone Glucuronide [periplasm] => H+ [cytosol] + Troglitazone Glucuronide [cytosol] | several | - | - | -
beta-glucuronidase reaction product export Troglitazone, periplasmatic | Troglitazone [cytosol] => Troglitazone [periplasm] | several | - | - | -
Troglitazone diffusion extracellular to periplasm | Troglitazone [extracellular space] <=> Troglitazone [periplasm] | several | - | - | -
Thiamin diffusion extracellular to periplasm | Thiamin [extracellular space] <=> Thiamin [periplasm] | several | - | - | -
thiamine transport via ABC system, periplasmatic | ATP [cytosol] + H2O [cytosol] + Thiamin [periplasm] => ADP [cytosol] + H+ [cytosol] + phosphate [cytosol] + Thiamin [cytosol] | several | - | - | -
L-threonine diffusion extracellular to periplasm | L-threonine [extracellular space] <=> L-threonine [periplasm] | several | - | - | -
L-threonine reversible transport via proton symport, periplasmatic | H+ [periplasm] + L-threonine [periplasm] <=> H+ [cytosol] + L-threonine [cytosol] | several | - | - | -
beta-glucuronidase reaction product export thiomethyl-sulphoxide-conjugate-acetaminophen, periplasmatic | thiomethyl-sulphoxide-conjugate-acetaminophen [cytosol] => thiomethyl-sulphoxide-conjugate-acetaminophen [periplasm] | several | - | - | -
thiomethyl-sulphoxide-conjugate-acetaminophen diffusion extracellular to periplasm | thiomethyl-sulphoxide-conjugate-acetaminophen [extracellular space] <=> thiomethyl-sulphoxide-conjugate-acetaminophen [periplasm] | several | - | - | -
Thymidine diffusion extracellular to periplasm | Thymidine [extracellular space] <=> Thymidine [periplasm] | several | - | - | -
Thymidine Transport in via Proton Symport Reversible, periplasmatic | H+ [periplasm] + Thymidine [periplasm] <=> H+ [cytosol] + Thymidine [cytosol] | several | - | - | -
beta-glucuronidase reaction product export Tolfenamic Acid 1A, periplasmatic | Tolfenamic Acid 1A [cytosol] => Tolfenamic Acid 1A [periplasm] | several | - | - | -
Tolfenamic Acid 1A diffusion extracellular to periplasm | Tolfenamic Acid 1A [extracellular space] <=> Tolfenamic Acid 1A [periplasm] | several | - | - | -
beta-glucuronidase reaction product export Tolfenamic Acid 1B, periplasmatic | Tolfenamic Acid 1B [cytosol] => Tolfenamic Acid 1B [periplasm] | several | - | - | -
Tolfenamic Acid 1B diffusion extracellular to periplasm | Tolfenamic Acid 1B [extracellular space] <=> Tolfenamic Acid 1B [periplasm] | several | - | - | -
beta-glucuronidase reaction product export Tolfenamic Acid 1X, periplasmatic | Tolfenamic Acid 1X [cytosol] => Tolfenamic Acid 1X [periplasm] | several | - | - | -
Tolfenamic Acid 1X diffusion extracellular to periplasm | Tolfenamic Acid 1X [extracellular space] <=> Tolfenamic Acid 1X [periplasm] | several | - | - | -
beta-glucuronidase reaction product export Tolfenamic Acid 2A, periplasmatic | Tolfenamic Acid 2A [cytosol] => Tolfenamic Acid 2A [periplasm] | several | - | - | -
Tolfenamic Acid 2A diffusion extracellular to periplasm | Tolfenamic Acid 2A [extracellular space] <=> Tolfenamic Acid 2A [periplasm] | several | - | - | -
beta-glucuronidase reaction product export Tolfenamic Acid 2, periplasmatic | Tolfenamic Acid 2 [cytosol] => Tolfenamic Acid 2 [periplasm] | several | - | - | -
Tolfenamic Acid 2 diffusion extracellular to periplasm | Tolfenamic Acid 2 [extracellular space] <=> Tolfenamic Acid 2 [periplasm] | several | - | - | -
beta-glucuronidase reaction product export Tolfenamic Acid 3, periplasmatic | Tolfenamic Acid 3 [cytosol] => Tolfenamic Acid 3 [periplasm] | several | - | - | -
Tolfenamic Acid 3 diffusion extracellular to periplasm | Tolfenamic Acid 3 [extracellular space] <=> Tolfenamic Acid 3 [periplasm] | several | - | - | -
beta-glucuronidase reaction product export Tolfenamic Acid 4, periplasmatic | Tolfenamic Acid 4 [cytosol] => Tolfenamic Acid 4 [periplasm] | several | - | - | -
Tolfenamic Acid 4 diffusion extracellular to periplasm | Tolfenamic Acid 4 [extracellular space] <=> Tolfenamic Acid 4 [periplasm] | several | - | - | -
N-(2-Hydroxymethyl-3-Chlorophenyl)-Anthranilic Acid  diffusion extracellular to periplasm | N-(2-Hydroxymethyl-3-Chlorophenyl)-Anthranilic Acid [extracellular space] <=> N-(2-Hydroxymethyl-3-Chlorophenyl)-Anthranilic Acid [periplasm] | several | - | - | -
Glucuronate transport in via proton symport N-(2-Hydroxymethyl-3-Chlorophenyl)-Anthranilic Acid, periplasmatic | H+ [periplasm] + N-(2-Hydroxymethyl-3-Chlorophenyl)-Anthranilic Acid [periplasm] => H+ [cytosol] + N-(2-Hydroxymethyl-3-Chlorophenyl)-Anthranilic Acid [cytosol] | several | - | - | -
N-(2-Hydroxymethyl-3-Chloro-4-Hydroxyphenyl)-Anthranilic Acid  diffusion extracellular to periplasm | N-(2-Hydroxymethyl-3-Chloro-4-Hydroxyphenyl)-Anthranilic Acid [extracellular space] <=> N-(2-Hydroxymethyl-3-Chloro-4-Hydroxyphenyl)-Anthranilic Acid [periplasm] | several | - | - | -
Glucuronate transport in via proton symport N-(2-Hydroxymethyl-3-Chloro-4-Hydroxyphenyl)-Anthranilic Acid, periplasmatic | H+ [periplasm] + N-(2-Hydroxymethyl-3-Chloro-4-Hydroxyphenyl)-Anthranilic Acid [periplasm] => H+ [cytosol] + N-(2-Hydroxymethyl-3-Chloro-4-Hydroxyphenyl)-Anthranilic Acid [cytosol] | several | - | - | -
N-(2-Formyl-3-Chlorophenyl) Anthranilic Acid  diffusion extracellular to periplasm | N-(2-Formyl-3-Chlorophenyl) Anthranilic Acid [extracellular space] <=> N-(2-Formyl-3-Chlorophenyl) Anthranilic Acid [periplasm] | several | - | - | -
Glucuronate transport in via proton symport N-(2-Formyl-3-Chlorophenyl) Anthranilic Acid, periplasmatic | H+ [periplasm] + N-(2-Formyl-3-Chlorophenyl) Anthranilic Acid [periplasm] => H+ [cytosol] + N-(2-Formyl-3-Chlorophenyl) Anthranilic Acid [cytosol] | several | - | - | -
Tolfenamic Acid M4A diffusion extracellular to periplasm | Tolfenamic Acid M4A [extracellular space] <=> Tolfenamic Acid M4A [periplasm] | several | - | - | -
Glucuronate transport in via proton symport Tolfenamic Acid M4A, periplasmatic | H+ [periplasm] + Tolfenamic Acid M4A [periplasm] => H+ [cytosol] + Tolfenamic Acid M4A [cytosol] | several | - | - | -
N-(2-Methyl-3- Chloro-4-Hydroxyphenyl)-Anthranilic Acid  diffusion extracellular to periplasm | N-(2-Methyl-3- Chloro-4-Hydroxyphenyl)-Anthranilic Acid [extracellular space] <=> N-(2-Methyl-3- Chloro-4-Hydroxyphenyl)-Anthranilic Acid [periplasm] | several | - | - | -
Glucuronate transport in via proton symport N-(2-Methyl-3- Chloro-4-Hydroxyphenyl)-Anthranilic Acid, periplasmatic | H+ [periplasm] + N-(2-Methyl-3- Chloro-4-Hydroxyphenyl)-Anthranilic Acid [periplasm] => H+ [cytosol] + N-(2-Methyl-3- Chloro-4-Hydroxyphenyl)-Anthranilic Acid [cytosol] | several | - | - | -
Tolfenamic Acid M5A diffusion extracellular to periplasm | Tolfenamic Acid M5A [extracellular space] <=> Tolfenamic Acid M5A [periplasm] | several | - | - | -
Glucuronate transport in via proton symport Tolfenamic Acid M5A, periplasmatic | H+ [periplasm] + Tolfenamic Acid M5A [periplasm] => H+ [cytosol] + Tolfenamic Acid M5A [cytosol] | several | - | - | -
Tolfenamic Acid M5B diffusion extracellular to periplasm | Tolfenamic Acid M5B [extracellular space] <=> Tolfenamic Acid M5B [periplasm] | several | - | - | -
Glucuronate transport in via proton symport Tolfenamic Acid M5B, periplasmatic | H+ [periplasm] + Tolfenamic Acid M5B [periplasm] => H+ [cytosol] + Tolfenamic Acid M5B [cytosol] | several | - | - | -
N-(2-Methyl-3-Chloro-5-Hydroxyphenyl)-Anthranilic Acid  diffusion extracellular to periplasm | N-(2-Methyl-3-Chloro-5-Hydroxyphenyl)-Anthranilic Acid [extracellular space] <=> N-(2-Methyl-3-Chloro-5-Hydroxyphenyl)-Anthranilic Acid [periplasm] | several | - | - | -
Glucuronate transport in via proton symport N-(2-Methyl-3-Chloro-5-Hydroxyphenyl)-Anthranilic Acid, periplasmatic | H+ [periplasm] + N-(2-Methyl-3-Chloro-5-Hydroxyphenyl)-Anthranilic Acid [periplasm] => H+ [cytosol] + N-(2-Methyl-3-Chloro-5-Hydroxyphenyl)-Anthranilic Acid [cytosol] | several | - | - | -
beta-glucuronidase reaction product export N-(2-Methyl-3-Chloro-5-Hydroxyphenyl)-Anthranilic Acid, periplasmatic | N-(2-Methyl-3-Chloro-5-Hydroxyphenyl)-Anthranilic Acid [cytosol] => N-(2-Methyl-3-Chloro-5-Hydroxyphenyl)-Anthranilic Acid [periplasm] | several | - | - | -
N-(2-Carboxy-3-Chlorophenyl)-Anthranilic Acid  diffusion extracellular to periplasm | N-(2-Carboxy-3-Chlorophenyl)-Anthranilic Acid [extracellular space] <=> N-(2-Carboxy-3-Chlorophenyl)-Anthranilic Acid [periplasm] | several | - | - | -
Glucuronate transport in via proton symport N-(2-Carboxy-3-Chlorophenyl)-Anthranilic Acid, periplasmatic | H+ [periplasm] + N-(2-Carboxy-3-Chlorophenyl)-Anthranilic Acid [periplasm] => H+ [cytosol] + N-(2-Carboxy-3-Chlorophenyl)-Anthranilic Acid [cytosol] | several | - | - | -
N-(2-Methyl-3-Chloro-4-Metoxyphenyl)-Anthranilic Acid  diffusion extracellular to periplasm | N-(2-Methyl-3-Chloro-4-Metoxyphenyl)-Anthranilic Acid [extracellular space] <=> N-(2-Methyl-3-Chloro-4-Metoxyphenyl)-Anthranilic Acid [periplasm] | several | - | - | -
Glucuronate transport in via proton symport N-(2-Methyl-3-Chloro-4-Metoxyphenyl)-Anthranilic Acid, periplasmatic | H+ [periplasm] + N-(2-Methyl-3-Chloro-4-Metoxyphenyl)-Anthranilic Acid [periplasm] => H+ [cytosol] + N-(2-Methyl-3-Chloro-4-Metoxyphenyl)-Anthranilic Acid [cytosol] | several | - | - | -
beta-glucuronidase reaction product export Tolfenamic Acid, periplasmatic | Tolfenamic Acid [cytosol] => Tolfenamic Acid [periplasm] | several | - | - | -
Tolfenamic Acid diffusion extracellular to periplasm | Tolfenamic Acid [extracellular space] <=> Tolfenamic Acid [periplasm] | several | - | - | -
Telmisartan Glucuronide diffusion extracellular to periplasm | Telmisartan Glucuronide [extracellular space] <=> Telmisartan Glucuronide [periplasm] | several | - | - | -
Glucuronate transport in via proton symport Telmisartan Glucuronide, periplasmatic | H+ [periplasm] + Telmisartan Glucuronide [periplasm] => H+ [cytosol] + Telmisartan Glucuronide [cytosol] | several | - | - | -
beta-glucuronidase reaction product export Telmisartan, periplasmatic | Telmisartan [cytosol] => Telmisartan [periplasm] | several | - | - | -
Telmisartan diffusion extracellular to periplasm | Telmisartan [extracellular space] <=> Telmisartan [periplasm] | several | - | - | -
beta-glucuronidase reaction product export thiomethyl-conjugate-acetaminophen, periplasmatic | thiomethyl-conjugate-acetaminophen [cytosol] => thiomethyl-conjugate-acetaminophen [periplasm] | several | - | - | -
thiomethyl-conjugate-acetaminophen diffusion extracellular to periplasm | thiomethyl-conjugate-acetaminophen [extracellular space] <=> thiomethyl-conjugate-acetaminophen [periplasm] | several | - | - | -
Trimethylamine N-oxide diffusion extracellular to periplasm | Trimethylamine N-oxide [extracellular space] <=> Trimethylamine N-oxide [periplasm] | several | - | - | -
trimethylamine diffusion extracellular to periplasm | trimethylamine [extracellular space] <=> trimethylamine [periplasm] | several | - | - | -
Tolcapone N-Acetyl Amino Glucuronide diffusion extracellular to periplasm | Tolcapone N-Acetyl Amino Glucuronide [extracellular space] <=> Tolcapone N-Acetyl Amino Glucuronide [periplasm] | several | - | - | -
Glucuronate transport in via proton symport Tolcapone N-Acetyl Amino Glucuronide, periplasmatic | H+ [periplasm] + Tolcapone N-Acetyl Amino Glucuronide [periplasm] => H+ [cytosol] + Tolcapone N-Acetyl Amino Glucuronide [cytosol] | several | - | - | -
beta-glucuronidase reaction product export Tolcapone N-Acetyl Amino Metabolite, periplasmatic | Tolcapone N-Acetyl Amino Metabolite [cytosol] => Tolcapone N-Acetyl Amino Metabolite [periplasm] | several | - | - | -
Tolcapone N-Acetyl Amino Metabolite diffusion extracellular to periplasm | Tolcapone N-Acetyl Amino Metabolite [extracellular space] <=> Tolcapone N-Acetyl Amino Metabolite [periplasm] | several | - | - | -
Tolcapone Amine Glucuronide diffusion extracellular to periplasm | Tolcapone Amine Glucuronide [extracellular space] <=> Tolcapone Amine Glucuronide [periplasm] | several | - | - | -
Glucuronate transport in via proton symport Tolcapone Amine Glucuronide, periplasmatic | H+ [periplasm] + Tolcapone Amine Glucuronide [periplasm] => H+ [cytosol] + Tolcapone Amine Glucuronide [cytosol] | several | - | - | -
beta-glucuronidase reaction product export Tolcapone Amine Derivative, periplasmatic | Tolcapone Amine Derivative [cytosol] => Tolcapone Amine Derivative [periplasm] | several | - | - | -
Tolcapone Amine Derivative diffusion extracellular to periplasm | Tolcapone Amine Derivative [extracellular space] <=> Tolcapone Amine Derivative [periplasm] | several | - | - | -
Tolcapone 3-Beta-D-Glucuronide diffusion extracellular to periplasm | Tolcapone 3-Beta-D-Glucuronide [extracellular space] <=> Tolcapone 3-Beta-D-Glucuronide [periplasm] | several | - | - | -
Glucuronate transport in via proton symport Tolcapone 3-Beta-D-Glucuronide, periplasmatic | H+ [periplasm] + Tolcapone 3-Beta-D-Glucuronide [periplasm] => H+ [cytosol] + Tolcapone 3-Beta-D-Glucuronide [cytosol] | several | - | - | -
beta-glucuronidase reaction product export Tolcapone?Ñ?è, periplasmatic | Tolcapone [cytosol] => Tolcapone [periplasm] | several | - | - | -
Tolcapone?Ñ?è diffusion extracellular to periplasm | Tolcapone [extracellular space] <=> Tolcapone [periplasm] | several | - | - | -
beta-glucuronidase reaction product export Tempol Hydroxylamine, periplasmatic | Tempol Hydroxylamine [cytosol] => Tempol Hydroxylamine [periplasm] | several | - | - | -
Tempol Hydroxylamine diffusion extracellular to periplasm | Tempol Hydroxylamine [extracellular space] <=> Tempol Hydroxylamine [periplasm] | several | - | - | -
Tempol 1-O-Glucuronide And 4-O-Glucoside diffusion extracellular to periplasm | Tempol 1-O-Glucuronide And 4-O-Glucoside [extracellular space] <=> Tempol 1-O-Glucuronide And 4-O-Glucoside [periplasm] | several | - | - | -
Glucuronate transport in via proton symport Tempol 1-O-Glucuronide And 4-O-Glucoside, periplasmatic | H+ [periplasm] + Tempol 1-O-Glucuronide And 4-O-Glucoside [periplasm] => H+ [cytosol] + Tempol 1-O-Glucuronide And 4-O-Glucoside [cytosol] | several | - | - | -
Tempol 4-O-Glucuronide diffusion extracellular to periplasm | Tempol 4-O-Glucuronide [extracellular space] <=> Tempol 4-O-Glucuronide [periplasm] | several | - | - | -
Glucuronate transport in via proton symport Tempol 4-O-Glucuronide, periplasmatic | H+ [periplasm] + Tempol 4-O-Glucuronide [periplasm] => H+ [cytosol] + Tempol 4-O-Glucuronide [cytosol] | several | - | - | -
beta-glucuronidase reaction product export Tempol 4-O-Glucoside, periplasmatic | Tempol 4-O-Glucoside [cytosol] => Tempol 4-O-Glucoside [periplasm] | several | - | - | -
Tempol 4-O-Glucoside diffusion extracellular to periplasm | Tempol 4-O-Glucoside [extracellular space] <=> Tempol 4-O-Glucoside [periplasm] | several | - | - | -
Trehalose diffusion extracellular to periplasm | Trehalose [extracellular space] <=> Trehalose [periplasm] | several | - | - | -
trehalose transport via PEP:Pyr PTS, periplasmatic | Phosphoenolpyruvate [cytosol] + Trehalose [periplasm] => Pyruvate [cytosol] + alpha,alpha-Trehalose 6-phosphate [cytosol] | several | 2.7.1.69 | - | -
L-tryptophan diffusion extracellular to periplasm | L-tryptophan [extracellular space] <=> L-tryptophan [periplasm] | several | - | - | -
L-tryptophan reversible transport via proton symport, periplasmatic | H+ [periplasm] + L-tryptophan [periplasm] <=> H+ [cytosol] + L-tryptophan [cytosol] | several | - | - | -
thiomethyl-sulphoxide-acetaminophen-glucuronide diffusion extracellular to periplasm | thiomethyl-sulphoxide-acetaminophen-glucuronide [extracellular space] <=> thiomethyl-sulphoxide-acetaminophen-glucuronide [periplasm] | several | - | - | -
Glucuronate transport in via proton symport thiomethyl-sulphoxide-acetaminophen-glucuronide, periplasmatic | H+ [periplasm] + thiomethyl-sulphoxide-acetaminophen-glucuronide [periplasm] => H+ [cytosol] + thiomethyl-sulphoxide-acetaminophen-glucuronide [cytosol] | several | - | - | -
thiosulfate(2-) diffusion extracellular to periplasm | thiosulfate(2-) [extracellular space] <=> thiosulfate(2-) [periplasm] | several | - | - | -
thiosulfate transport via ABC system, periplasmatic | ATP [cytosol] + H2O [cytosol] + thiosulfate(2-) [periplasm] => ADP [cytosol] + H+ [cytosol] + phosphate [cytosol] + thiosulfate(2-) [cytosol] | several | 3.6.3.25 | - | -
tetradecanoate (n-C14:0) diffusion extracellular to periplasm | tetradecanoate (n-C14:0) [extracellular space] <=> tetradecanoate (n-C14:0) [periplasm] | several | - | - | -
Tetradecanoate transport via proton symport, periplasmatic | H+ [periplasm] + tetradecanoate (n-C14:0) [periplasm] => H+ [cytosol] + tetradecanoate (n-C14:0) [cytosol] | several | - | - | -
L-tyrosine diffusion extracellular to periplasm | L-tyrosine [extracellular space] <=> L-tyrosine [periplasm] | several | - | - | -
L-tyrosine reversible transport via proton symport, periplasmatic | H+ [periplasm] + L-tyrosine [periplasm] <=> H+ [cytosol] + L-tyrosine [cytosol] | several | - | - | -
uracil diffusion extracellular to periplasm | uracil [extracellular space] <=> uracil [periplasm] | several | - | - | -
uracil transport in via proton symport, periplasmatic | H+ [periplasm] + uracil [periplasm] => H+ [cytosol] + uracil [cytosol] | several | - | - | -
Uridine diffusion extracellular to periplasm | Uridine [extracellular space] <=> Uridine [periplasm] | several | - | - | -
Uridine Transport in via Proton Symport Reversible, periplasmatic | H+ [periplasm] + Uridine [periplasm] <=> H+ [cytosol] + Uridine [cytosol] | several | - | - | -
L-valine diffusion extracellular to periplasm | L-valine [extracellular space] <=> L-valine [periplasm] | several | - | - | -
L-valine transport via ABC system, periplasmatic | ATP [cytosol] + H2O [cytosol] + L-valine [periplasm] => ADP [cytosol] + H+ [cytosol] + phosphate [cytosol] + L-valine [cytosol] | several | - | - | -
L-valine reversible transport via proton symport, periplasmatic | H+ [periplasm] + L-valine [periplasm] <=> H+ [cytosol] + L-valine [cytosol] | several | - | - | -
Xanthine diffusion extracellular to periplasm | Xanthine [extracellular space] <=> Xanthine [periplasm] | several | - | - | -
xanthine transport in via proton symport, periplasmatic | H+ [periplasm] + Xanthine [periplasm] => H+ [cytosol] + Xanthine [cytosol] | several | - | - | -
xanthosine diffusion extracellular to periplasm | xanthosine [extracellular space] <=> xanthosine [periplasm] | several | - | - | -
Xanthosine transport via proton symport (periplasm), periplasmatic | H+ [periplasm] + xanthosine [periplasm] <=> H+ [cytosol] + xanthosine [cytosol] | several | - | - | -
aldehydo-D-xylose diffusion extracellular to periplasm | aldehydo-D-xylose [extracellular space] <=> aldehydo-D-xylose [periplasm] | several | - | - | -
D-xylose transport via ABC system, periplasmatic | ATP [cytosol] + H2O [cytosol] + aldehydo-D-xylose [periplasm] => ADP [cytosol] + H+ [cytosol] + phosphate [cytosol] + aldehydo-D-xylose [cytosol] | several | - | - | -
D-Xylose Reversible Transport, periplasmatic | aldehydo-D-xylose [periplasm] <=> aldehydo-D-xylose [cytosol] | several | - | - | -
Zinc diffusion extracellular to periplasm | Zinc [extracellular space] <=> Zinc [periplasm] | several | - | - | -
zinc transport via ABC system, periplasmatic | ATP [cytosol] + H2O [cytosol] + Zinc [periplasm] => ADP [cytosol] + H+ [cytosol] + phosphate [cytosol] + Zinc [cytosol] | several | 3.6.3.5 | - | -